One subsystem of Bifidobacterium_breve (ChildrenGutMicrobialGEMs), a genome-scale metabolic model of Bifidobacterium breve: 9 reactions.

1. GTP 7,8-8,9-dihydrolase (pyrophosphate-forming), EC 3.5.4.25
   3 H2O + GTP → H+ + PPi + Formate + 2,5-Diamino-6-(5'-phosphoribosylamino)-4-pyrimidineone  (cyrosol)
   Genes: unknown gene

2. 2,5-Diamino-6-hydroxy-4-(5-phosphoribosylamino)-pyrimidine, EC 3.5.4.26
   H+ + H2O + 2,5-Diamino-6-(5'-phosphoribosylamino)-4-pyrimidineone → NH3 + 5-Amino-6--5-phosphoribosylaminouracil  (cyrosol)
   Genes: unknown gene

3. 5-amino-6-(5-phosphoribitylamino)uracil:NADP+ 1'-oxidoreductase, EC 1.1.1.193
   H+ + NADPH + 5-Amino-6--5-phosphoribosylaminouracil → NADP + 5-Amino-6--5-phosphoribitylaminouracil  (cyrosol)
   Genes: unknown gene

4. pyrimidine phosphatase, EC 3.1.3.-
   H2O + 5-Amino-6--5-phosphoribitylaminouracil → H+ + Phosphate + 4--1-D-Ribitylamino-5-aminouracil  (cyrosol)
   Genes: unknown gene

5. 6,7-Dimethyl-8-(1-D-ribityl)lumazine:6,7-dimethyl-8-(1-D-ribityl), EC 2.5.1.78
   4--1-D-Ribitylamino-5-aminouracil + 3-4-dihydroxy-2-butanone4-phosphate → H+ + 2 H2O + Phosphate + 6-7-Dimethyl-8--1-D-ribityllumazine  (cyrosol)
   Genes: unknown gene

6. 6,7-Dimethyl-8-(1-D-ribityl)lumazine:6,7-dimethyl-8-(1-D-ribityl), EC 2.5.1.9
   2 6-7-Dimethyl-8--1-D-ribityllumazine → Riboflavin + 4--1-D-Ribitylamino-5-aminouracil  (cyrosol)
   Genes: unknown gene

7. ATP:riboflavin 5'-phosphotransferase, EC 2.7.1.26
   ATP + Riboflavin ⇌ ADP + FMN  (cyrosol)

8. ATP:FMN adenylyltransferase, EC 2.7.7.2
   ATP + FMN → PPi + FAD  (cyrosol)

9. 3,4-Dihydroxy-2-butanone 4-phosphate synthase, EC 4.1.99.12
   D-Ribulose5-phosphate → H+ + Formate + 3-4-dihydroxy-2-butanone4-phosphate  (cyrosol)
   Genes: unknown gene

Subsystem: Riboflavin metabolism